Cardiolipin Biosynthesis CL(a-15:0/21:0/23:0/23:0) (SMP0338871)

Organism: Mus musculus
Category: Metabolite Pathway / Metabolic

Description:
Cardiolipin (CL) is an important component of the inner mitochondrial membrane where it constitutes about 20% of the total lipid composition. It is essential for the optimal function of numerous enzymes that are involved in mitochondrial energy metabolism (Wikipedia). Cardiolipin biosynthesis occurs mainly in the mitochondria, but there also exists an alternative synthesis route for CDP-diacylglycerol that takes place in the endoplasmic reticulum. This second route may supplement this pathway. All membrane-localized enzymes are coloured dark green in the image. First, dihydroxyacetone phosphate (or glycerone phosphate) from glycolysis is used by the cytosolic enzyme glycerol-3-phosphate dehydrogenase [NAD(+)] to synthesize sn-glycerol 3-phosphate. Second, the mitochondrial outer membrane enzyme glycerol-3-phosphate acyltransferase esterifies an acyl-group to the sn-1 position of sn-glycerol 3-phosphate to form 1-acyl-sn-glycerol 3-phosphate (lysophosphatidic acid or LPA). Third, the enzyme 1-acyl-sn-glycerol-3-phosphate acyltransferase converts LPA into phosphatidic acid (PA or 1,2-diacyl-sn-glycerol 3-phosphate) by esterifying an acyl-group to the sn-2 position of the glycerol backbone. PA is then transferred to the inner mitochondrial membrane to continue cardiolipin synthesis. Fourth, magnesium-dependent phosphatidate cytidylyltransferase catalyzes the conversion of PA into CDP-diacylglycerol. Fifth, CDP-diacylglycerol--glycerol-3-phosphate 3-phosphatidyltransferase synthesizes phosphatidylglycerophosphate (PGP). Sixth, phosphatidylglycerophosphatase and protein-tyrosine phosphatase dephosphorylates PGP to form phosphatidylglycerol (PG). Last, cardiolipin synthase catalyzes the synthesis of cardiolipin by transferring a phosphatidyl group from a second CDP-diacylglycerol to PG. It requires a divalent metal cation cofactor.

References:
PMID 3027100, PMID 3755721, PMID 3015943, PMID 1721057, PMID 16682971, PMID 16141072